One subsystem of Paracoccus_seperateNitrification_completeMedia (Riemer1818/cattlelyst_models_2021), a genome-scale metabolic model of Paracoccus denitrificans: 16 reactions and 16 genes.
The model file names no subsystems; reactions are grouped by the subsystem or pathway that their identifiers have in BiGG, VMH, KEGG or MetaCyc, so a group may be only a fragment of its pathway.

- NAD + NADPH <=> NADH + NADP in the cytosol_0. NADPH:NAD+ oxidoreductase (B-specific) (EC 1.6.1.1, 1.6.1.2, 1.6.1.3), encoded by fig|266.10.peg.2131.
- ATP + NAD <=> NADP + ADP + H+ in the cytosol_0. ATP:NAD+ 2'-phosphotransferase (EC 2.7.1.23), encoded by fig|266.10.peg.4418.
- O2 + L-Aspartate => H2O2 + H+ + Iminoaspartate in the cytosol_0. L aspartate oxygen oxidoreductase (EC 1.4.3.16), encoded by fig|266.10.peg.3587.
- Glycerone-phosphate + Iminoaspartate => 2 H2O + Phosphate + Quinolinate in the cytosol_0. glycerone phosphate iminosuccinate alkyltransferase cyclizing (EC 2.5.1.72), encoded by fig|266.10.peg.3588.
- H+ + PRPP + Quinolinate => CO2 + PPi + Nicotinate ribonucleotide in the cytosol_0. Nicotinate nucleotide pyrophosphate phosphoribosyltransferase carboxylating (EC 2.4.2.19), encoded by fig|266.10.peg.3586.
- H2O + Nicotinate ribonucleotide => Phosphate + Nicotinate D-ribonucleoside in the cytosol_0. Nicotinate D-ribonucleotide phosphohydrolase (EC 3.1.3.5), encoded by fig|266.10.peg.3723.
- Phosphate + Nicotinate D-ribonucleoside <=> H+ + Niacin + Ribose 1-phosphate in the cytosol_0. Nicotinate D-ribonucleoside:orthophosphate ribosyltransferase (EC 2.4.2.1), encoded by fig|266.10.peg.1217.
- PPi + Nicotinate ribonucleotide <=> PRPP + Niacin in the cytosol_0. Nicotinate D ribonucleotide diphosphate phosphoribosyltransferase (EC 2.4.2.11), encoded by fig|266.10.peg.807.
- Phosphate + N-Ribosylnicotinamide <=> H+ + Nicotinamide + Ribose 1-phosphate in the cytosol_0. N-Ribosylnicotinamide:orthophosphate ribosyltransferase (EC 2.4.2.1), encoded by fig|266.10.peg.1217.
- H2O + Nicotinamide => NH3 + Niacin in the cytosol_0. Nicotinamide amidohydrolase (EC 3.5.1.19, 3.5.1.4), encoded by fig|266.10.peg.806.
- ATP + Nicotinate ribonucleotide <=> PPi + Deamido-NAD in the cytosol_0. ATP:nicotinamide-nucleotide adenylyltransferase (EC 2.7.7.1, 2.7.7.18), encoded by fig|266.10.peg.3170 or fig|266.10.peg.3894 or fig|266.10.peg.2120 or fig|266.10.peg.3894 or fig|266.10.peg.3170.
- H2O + ATP + L-Glutamine + Deamido-NAD => NAD + PPi + AMP + L-Glutamate + 2 H+ in the cytosol_0. Deamido-NAD+:L-glutamine amido-ligase (AMP-forming) (EC 6.3.5.1), encoded by fig|266.10.peg.4630 or fig|266.10.peg.808.
- ATP + NH3 + Deamido-NAD => NAD + PPi + AMP + 2 H+ in the cytosol_0. deamido NAD plus ammonia ligase AMP forming (EC 6.3.1.5, 6.3.5.1), encoded by fig|266.10.peg.808.
- H2O + Nicotinamide ribonucleotide => Phosphate + N-Ribosylnicotinamide in the cytosol_0. Nicotinamide ribonucleotide phosphohydrolase (EC 3.1.3.5), encoded by fig|266.10.peg.3723 or fig|266.10.peg.4869.
- ATP + N-Ribosylnicotinamide <=> ADP + H+ + Nicotinamide ribonucleotide in the cytosol_0. ATP:N-ribosylnicotinamide 5'-phosphotransferase (EC 2.7.1.22), encoded by fig|266.10.peg.2864.
- ATP + Nicotinamide ribonucleotide <=> NAD + PPi in the cytosol_0. ATP:nicotinamide-nucleotide adenylyltransferase (EC 2.7.7.1, 2.7.7.18), encoded by fig|266.10.peg.2120 or fig|266.10.peg.3170 or fig|266.10.peg.3894.

Genes: fig|266.10.peg.3588, fig|266.10.peg.3723, fig|266.10.peg.4630, fig|266.10.peg.808, fig|266.10.peg.4869, fig|266.10.peg.3586, fig|266.10.peg.806, fig|266.10.peg.3170, fig|266.10.peg.3894, fig|266.10.peg.2120, fig|266.10.peg.1217, fig|266.10.peg.2131, fig|266.10.peg.807, fig|266.10.peg.2864, fig|266.10.peg.4418, fig|266.10.peg.3587

Subsystem: Nicotinate and nicotinamide metabolism